Starch and sucrose metabolism in Fructilactobacillus fructivorans
Subsystem of Lactobacillus fructivorans KCTC 3543 DSM 20203 (ModelSEED/AGORA2_models), a genome-scale metabolic model of Fructilactobacillus fructivorans. It holds 3 reactions and 1 gene.
The model file names no subsystems; reactions are grouped by the subsystem or pathway that their identifiers have in BiGG, VMH, KEGG or MetaCyc, so a group may be only a fragment of its pathway.

1. Maltodextrin glucosidase (dextrin) (DEXTRINASE), EC 3.2.1.20
   Dextrin + 5 H2O -> 6 D-glucose  (cytoplasm)
   Genes: FC73_RS02480

2. Isomaltose 6-alpha-D-glucanohydrolase (ISOMALT), EC 3.2.1.10
   H2O + Isomaltose, Brachiose -> 2 D-glucose  (cytoplasm)
   Genes: FC73_RS02480

3. Alpha-Glucosidase (MALT), EC 3.2.1.20
   H2O + Maltose -> 2 D-glucose  (cytoplasm)
   Genes: FC73_RS02480